L-arginine degradation I (arginase pathway) in an organism or community that the file does not name
Subsystem of filtered-Reactions.tbl (DriesClose/Validation-PaRMMoSaHN), a genome-scale metabolic model of an organism or community that the file does not name. It holds 7 reactions and 2 genes.

1. L-Glutamate 5-semialdehyde:NAD+ oxidoreductase (rxn00183_c0), EC 1.2.1.88, 1.5.1.12
   H2O + NAD + L-Glutamate5-semialdehyde → 2 H+ + L-Glutamate + NADH  (cytosol)
   Genes: BCPNCO_18690

2. L-Arginine amidinohydrolase (rxn00394_c0), EC 3.5.3.1
   H2O + L-Arginine → Ornithine + Urea  (cytosol)
   Genes: BCPNCO_05560

3. (S)-1-pyrroline-5-carboxylate:NAD+ oxidoreductase (rxn00503_c0), EC 1.2.1.88, 1.5.1.12
   2 H2O + NAD + 1-Pyrroline-5-carboxylate → H+ + L-Glutamate + NADH  (cytosol)
   Genes: BCPNCO_18690

4. (S)-1-pyrroline-5-carboxylate:NADP+ oxidoreductase (rxn00504_c0), EC 1.2.1.88, 1.5.1.12
   2 H2O + NADP + 1-Pyrroline-5-carboxylate → H+ + L-Glutamate + NADPH  (cytosol)
   Genes: BCPNCO_18690

5. L-1-Pyrroline-3-hydroxy-5-carboxylate:NAD+ oxidoreductase (rxn03071_c0), EC 1.2.1.88, 1.5.1.12
   2 H2O + NAD + 3-Hydroxy-L-1-pyrroline-5-carboxylate ⇌ H+ + NADH + 4-Hydroxy-L-glutamate  (cytosol)
   Genes: BCPNCO_18690

6. L-1-Pyrroline-3-hydroxy-5-carboxylate:NADP+ oxidoreductase (rxn03072_c0), EC 1.2.1.88, 1.5.1.12
   2 H2O + NADP + 3-Hydroxy-L-1-pyrroline-5-carboxylate ⇌ H+ + NADPH + 4-Hydroxy-L-glutamate  (cytosol)
   Genes: BCPNCO_18690

7. L-erythro-4-Hydroxyglutamate:NAD+ oxidoreductase (rxn03424_c0), EC 1.2.1.88, 1.5.1.12
   2 H+ + NADH + 4-Hydroxy-L-glutamate ⇌ H2O + NAD + L-4-Hydroxyglutamatesemialdehyde  (cytosol)
   Genes: BCPNCO_18690